Arginine and proline metabolism in Bacillus cereus F
Subsystem of AGORA2 Bacillus cereus F, a genome-scale metabolic model of Bacillus cereus F, version 2.01. It holds 45 reactions and 78 genes.

1. 5-deoxyadenosine nuclosidase
   5-Deoxyadenosine + H2O -> 5-deoxyribose + Adenine  (cytosol)

2. N-acetylornithine carbamoyltransferase, EC 2.1.3.9
   N(2)-acetyl-L-ornithine + Carbamoyl phosphate -> N-Acetyl-L-citrulline + phosphate  (cytosol)
   Genes: MW1_RS16425 or MW1_RS17850 or WP_016718105.1 or WP_000019785.1
   MetaNetX MNXR8742

3. acetylornithine transaminase, EC 2.6.1.11
   N(2)-acetyl-L-ornithine + 2-Oxoglutarate <-> 2-acetamido-5-oxopentanoate + L-glutamate  (cytosol)
   Genes: WP_016718403.1 or WP_016717835.1 or MW1_RS20450
   MetaNetX MNXR30610

4. glutamate 5-kinase, EC 2.7.2.11
   ATP + L-glutamate -> ADP + L-Glutamate 5-phosphate  (cytosol)
   Genes: MW1_RS14460 or WP_016717815.1
   MetaNetX MNXR32778

5. Glutamate-5-semialdehyde dehydrogenase, reversible, EC 1.2.1.41
   L-Glutamate 5-phosphate + H+ + NADPH <-> L-Glutamate 5-semialdehyde + NADP+ + phosphate  (cytosol)
   Genes: MW1_RS14455
   MetaNetX MNXR2454

6. ornithine transacetylase, EC 2.3.1.35
   N(2)-acetyl-L-ornithine + L-glutamate <-> N-acetyl-L-glutamate(2-) + Ornithine  (cytosol)
   Genes: MW1_RS20460
   MetaNetX MNXR32051

7. acetylglutamate kinase, EC 2.7.2.8
   N-acetyl-L-glutamate(2-) + ATP -> N-acetyl-L-gamma-glutamyl phosphate(3-) + ADP  (cytosol)
   Genes: (MW1_RS20455 or WP_016717698.1 or WP_016718445.1) or (WP_016718445.1 or WP_016717698.1 or MW1_RS20455)
   MetaNetX MNXR382

8. L-Arginine:glycine amidinotransferase
   4-Aminobutanoate + L-arginine <-> 4-Guanidinobutanoate + Ornithine  (cytosol)
   Genes: MW1_RS16415 or WP_000667661.1 or MW1_RS03285

9. ornithine cyclodeaminase, EC 4.3.1.12
   Ornithine -> Ammonium + L-proline  (cytosol)
   Genes: WP_016716605.1 or MW1_RS04455
   MetaNetX MNXR83536

10. L-ProlineNADP+ 5-oxidoreductase, EC 1.5.1.2
   NADP+ + L-proline <-> 1-Pyrroline-5-carboxylate + 2 H+ + NADPH  (cytosol)
   Genes: (WP_000027269.1 or MW1_RS00975 or WP_000360707.1 or WP_016716273.1 or MW1_RS20485 or MW1_RS14465) or MW1_RS21420
   MetaNetX MNXR7299

11. L-Proline,2-oxoglutarate:oxygen oxidoreductase (4-hydroxylating), EC 1.14.11.2
   2-Oxoglutarate + O2 + L-proline -> trans-4-hydroxy-L-proline + CO2 + Succinate  (cytosol)
   Genes: MW1_RS20965
   MetaNetX MNXR84019

12. trans-4-Hydroxy-L-proline 2-epimerase, EC 5.1.1.8
   trans-4-hydroxy-L-proline <-> cis-4-Hydroxy-D-proline  (cytosol)
   Genes: MW1_RS13680
   MetaNetX MNXR85052

13. cis-4-Hydroxy-D-proline:oxygen oxidoreductase (deaminating), EC 1.4.3.3
   cis-4-Hydroxy-D-proline + O2 -> 1-Pyrroline-4-hydroxy-2-carboxylate + Hydrogen peroxide + H+  (cytosol)
   Genes: MW1_RS13685
   MetaNetX MNXR5468

14. 1-Pyrroline-4-hydroxy-2-carboxylate aminohydrolase (decyclizing), EC 3.5.4.22
   1-Pyrroline-4-hydroxy-2-carboxylate + H2O + H+ <-> 2,5-Dioxopentanoate + Ammonium  (cytosol)
   Genes: MW1_RS13670 or MW1_RS20355
   MetaNetX MNXR93752

15. Proline dehydrogenase (trans-4-Hydroxy-L-proline), EC 1.5.99.8
   trans-4-hydroxy-L-proline + FAD <-> L-1-Pyrroline-3-hydroxy-5-carboxylate + FADH2 + H+  (cytosol)
   Genes: MW1_RS25145
   MetaNetX MNXR85051

16. L-ProlineNAD+ 5-Oxidoreductase, EC 1.5.1.2, 1.5.99.8
   NAD+ + L-proline -> 1-Pyrroline-5-carboxylate + 2 H+ + NADH  (cytosol)
   Genes: WP_000360707.1 or MW1_RS00975 or WP_016716273.1 or MW1_RS20485 or MW1_RS14465 or WP_000027269.1
   Rhea 14108; KEGG R01248; MetaNetX MNXR102303

17. Proline Dehydrogenase, EC 1.5.-.-, 1.5.99.8
   FAD + L-proline -> 1-Pyrroline-5-carboxylate + FADH2 + H+  (cytosol)
   Genes: MW1_RS25145
   KEGG R10507; MetaNetX MNXR103187

18. proline racemase, EC 5.1.1.4
   L-proline <-> D-proline  (cytosol)
   Genes: (WP_016717711.1 or WP_016716604.1) or MW1_RS13680
   MetaNetX MNXR5681

19. ornithine transaminase, EC 2.6.1.13
   2-Oxoglutarate + Ornithine -> L-Glutamate 5-semialdehyde + L-glutamate  (cytosol)
   Genes: WP_000616655.1 or MW1_RS06055
   MetaNetX MNXR32050

20. Adenosylmethionine Decarboxylase, EC 4.1.1.50
   S-Adenosyl-L-methionine + H+ -> S-Adenosylmethioninamine + CO2  (cytosol)
   Genes: MW1_RS22940
   Rhea 15984; KEGG R00178; MetaNetX MNXR95455

21. allophanate hydrolase, EC 3.5.1.54
   Allophanate + H2O + 3 H+ -> 2 CO2 + 2 Ammonium  (cytosol)
   Genes: MW1_RS14950 and MW1_RS14945
   MetaNetX MNXR81667

22. amidase, EC 3.5.1.4
   4-Guanidinobutanamide + H2O -> 4-Guanidinobutanoate + Ammonium  (cytosol)
   Genes: MW1_RS19965
   MetaNetX MNXR81677

23. amidase, EC 3.5.1.4
   H2O + 2-Phenylacetamide -> Ammonium + phenylacetate  (cytosol)
   Genes: MW1_RS19965
   MetaNetX MNXR81678

24. amidase, EC 3.5.1.4
   Acetamide + H2O -> Acetate + Ammonium  (cytosol)
   Genes: MW1_RS19965
   MetaNetX MNXR81680

25. amidase, EC 3.5.1.4
   Acrylamide + H2O -> acrylate + Ammonium  (cytosol)
   Genes: MW1_RS19965
   MetaNetX MNXR81681

26. arginine decarboxylase, EC 4.1.1.19
   L-arginine + H+ -> agmatinium(2+) + CO2  (cytosol)
   Genes: MW1_RS19575 or WP_016716238.1 or WP_016718390.1
   MetaNetX MNXR778

27. Agmantine deiminase, EC 3.5.3.12
   agmatinium(2+) + H2O -> N-Carbamoylputrescine + Ammonium  (cytosol)
   Genes: WP_016718157.1
   MetaNetX MNXR81576

28. agmatinase, EC 3.5.3.11
   agmatinium(2+) + H2O -> Putrescine + Urea  (cytosol)
   Genes: WP_001209831.1 or MW1_RS26965
   MetaNetX MNXR558

29. Spermidine:putrescine 4-aminobutyltransferase
   Putrescine + Spermidine <-> trimethylenediaminium + Homospermidine  (cytosol)
   Genes: (WP_016718482.1 or MW1_RS21070) or WP_016719039.1

30. Putrescine:putrescine 4-aminobutyltransferase (ammonia-forming)
   2 Putrescine <-> Homospermidine + Ammonium  (cytosol)
   Genes: WP_016718482.1 or MW1_RS21070

31. Creatinine iminohydrolase
   creatinine + H2O + H+ <-> N-Methylhydantoin + Ammonium  (cytosol)
   Genes: MW1_RS20365

32. L-Erythro-4-Hydroxyglutamate:2-Oxoglutarate Aminotransferase, EC 2.6.1.1
   2-Oxoglutarate + erythro-4-hydroxy-L-glutamate(1-) -> 4-hydroxy-2-oxoglutarate(2-) + L-glutamate  (cytosol)
   Genes: WP_016717027.1 or MW1_RS18165 or MW1_RS09970 or MW1_RS08075 or MW1_RS14785
   MetaNetX MNXR33771

33. gamma-glutamyl-gamma aminobutyric acid dehydrogenase, EC 1.2.1.-
   gamma-glutamyl-gamma-butyraldehyde + H2O + NADP+ <-> gamma-glutamyl-gamma aminobutyric acid + 2 H+ + NADPH  (cytosol)
   Genes: MW1_RS18370 or WP_000414848.1 or MW1_RS12050 or WP_016717484.1
   MetaNetX MNXR2598

34. gamma-glutamyl-gamma-aminobutyric acid hydrolase, EC 3.5.1.94
   gamma-glutamyl-gamma aminobutyric acid + H2O -> 4-Aminobutanoate + L-glutamate  (cytosol)
   Genes: WP_029141208.1

35. Gamma-glutamyl-gamma aminobutyric acid dehydrogenase, NAD, EC 1.2.1.-
   gamma-glutamyl-gamma-butyraldehyde + H2O + NAD+ <-> gamma-glutamyl-gamma aminobutyric acid + 2 H+ + NADH  (cytosol)
   Genes: WP_016717484.1 or MW1_RS18370 or WP_000414848.1 or MW1_RS12050
   MetaNetX MNXR85589

36. Glutathionylspermidine synthetase, EC 6.3.1.8
   ATP + Reduced glutathione + Spermidine -> ADP + Glutathionylspermidine + H+ + phosphate  (cytosol)
   Genes: WP_000287878.1
   MetaNetX MNXR2823

37. S-Adenosyl-L-methionine:[myelin-basic-protein]-arginine N-omega methyltransferase
   S-Adenosyl-L-methionine + [Myeline basic protein] L-arginine <-> S-Adenosyl-L-homocysteine + H+ + [Myeline basic protein] N(omega)-methyl-L-arginine  (cytosol)
   Genes: WP_016718481.1

38. methylthioadenosine nucleosidase, EC 3.2.2.16
   5-Methylthioadenosine + H2O -> 5-Methylthio-D-ribose + Adenine  (cytosol)
   Genes: (WP_029141135.1 or MW1_RS12470 or MW1_RS21650 or MW1_RS13850) and (MW1_RS13850 or MW1_RS21650 or WP_029141124.1 or WP_000821100.1 or MW1_RS12470)
   MetaNetX MNXR3638

39. 5-methylthioribose kinase, EC 2.7.1.100
   5-Methylthio-D-ribose + ATP -> 5-Methylthio-5-deoxy-D-ribose 1-phosphate + ADP + H+  (cytosol)
   Genes: MW1_RS19960 or WP_016718412.1
   MetaNetX MNXR3651

40. 5-Methylthioribose-1-Phosphate Isomerase, EC 5.3.1.23
   5-Methylthio-5-deoxy-D-ribose 1-phosphate <-> 5-Methylthio-5-deoxy-D-ribulose 1-phosphate  (cytosol)
   Genes: MW1_RS19955 or MW1_RS01760
   Rhea 19992; KEGG R04420; MetaNetX MNXR101759

41. 5-Methylthio-5-Deoxy-D-Ribulose 1-Phosphate Dehydratase, EC 4.2.1.109
   5-Methylthio-5-deoxy-D-ribulose 1-phosphate -> 2,3-diketo-5-methylthio-1-phosphopentane + H2O  (cytosol)
   Genes: WP_016718414.1 or MW1_RS19985
   Rhea 15552; KEGG R07392; MetaNetX MNXR101445

42. Nitric Oxide Synthase (Intermediate Forming), EC 1.14.13.39
   L-arginine + H+ + NADPH + O2 -> H2O + NADP+ + N-(omega)-Hydroxyarginine  (cytosol)
   Genes: MW1_RS27350 or WP_016719061.1
   MetaNetX MNXR102006

43. N-(omega)-Hydroxyarginine,NADPH:oxygen oxidoreductase (nitric-oxide-forming), EC 1.14.13.165
   NADPH + 2 N-(omega)-Hydroxyarginine + 2 O2 -> 2 L-citrulline + 2 H2O + H+ + NADP+ + 2 Nitric oxide  (cytosol)
   Genes: MW1_RS27350 or WP_016719061.1
   MetaNetX MNXR79457

44. Spermidine acetyltransferase, EC 2.3.1.57
   Acetyl-CoA + Spermidine -> N(1)-acetylspermidinium(2+) + CoA + H+  (cytosol)
   Genes: WP_000076827.1 or MW1_RS25510
   MetaNetX MNXR104491

45. Spermidine acetyltransferase (N8), EC 2.3.1.57, 2.6.1.29
   Acetyl-CoA + Spermidine -> CoA + H+ + N(8)-acetylspermidinium(2+)  (cytosol)
   Genes: MW1_RS25510 or WP_000076827.1
   MetaNetX MNXR104492

Genes: MW1_RS13670, MW1_RS20355, MW1_RS13680, MW1_RS13685, MW1_RS20455, WP_016717698.1, WP_016718445.1, MW1_RS16425, MW1_RS17850, WP_016718105.1, WP_000019785.1, WP_016718403.1, WP_016717835.1, MW1_RS20450, MW1_RS22940, WP_016718157.1, WP_001209831.1, MW1_RS26965, MW1_RS14950, MW1_RS14945, MW1_RS19965, MW1_RS16415, WP_000667661.1, MW1_RS03285, MW1_RS19575, WP_016716238.1, WP_016718390.1, MW1_RS20365, WP_016717027.1, MW1_RS18165, MW1_RS09970, MW1_RS08075, MW1_RS14785, MW1_RS14455, MW1_RS18370, WP_000414848.1, MW1_RS12050, WP_016717484.1, WP_029141208.1, MW1_RS14460, WP_016717815.1, WP_000287878.1, WP_016718481.1, WP_016718414.1, MW1_RS19985, WP_029141135.1, MW1_RS12470, MW1_RS21650, MW1_RS13850, WP_029141124.1, WP_000821100.1, MW1_RS19955, MW1_RS01760, MW1_RS19960, WP_016718412.1, MW1_RS27350, WP_016719061.1, WP_016716605.1, MW1_RS04455, WP_000616655.1, MW1_RS06055, MW1_RS20460, WP_000027269.1, MW1_RS00975, WP_000360707.1, WP_016716273.1, MW1_RS20485, MW1_RS14465, MW1_RS21420, MW1_RS20965, MW1_RS25145, WP_016717711.1, WP_016716604.1, WP_016718482.1, MW1_RS21070, WP_016719039.1, WP_000076827.1, MW1_RS25510